SRR9275386.asm1 (Gibbons-Lab/2021_microbiome_course_data): Transport, Inner Membrane (part 1 of 2)
Organism: an organism or community that the file does not name
227 reactions and 73 genes.
The model file names no subsystems; reactions are grouped by the subsystem or pathway that their identifiers have in BiGG, VMH, KEGG or MetaCyc, so a group may be only a fragment of its pathway.

reaction | equation | compartment | EC | gene rule | PMID
12DGR120tipp: 1,2 diacylglycerol transport via flipping (periplasm to cytoplasm, n-C12:0) | 1,2-Diacyl-sn-glycerol (didodecanoyl, n-C12:0) [periplasm] → 1,2-Diacyl-sn-glycerol (didodecanoyl, n-C12:0) [cytosol] | several | - | - | -
12DGR140tipp: 1,2 diacylglycerol transport via flipping (periplasm to cytoplasm, n-C14:0) | 1,2-Diacyl-sn-glycerol (ditetradecanoyl, n-C14:0) [periplasm] → 1,2-Diacyl-sn-glycerol (ditetradecanoyl, n-C14:0) [cytosol] | several | - | - | -
12DGR141tipp: 1,2 diacylglycerol transport via flipping (periplasm to cytoplasm, n-C14:1) | 1,2-Diacyl-sn-glycerol (ditetradec-7-enoyl, n-C14:1) [periplasm] → 1,2-Diacyl-sn-glycerol (ditetradec-7-enoyl, n-C14:1) [cytosol] | several | - | - | -
12DGR160tipp: 1,2 diacylglycerol transport via flipping (periplasm to cytoplasm, n-C16:0) | 1,2-Diacyl-sn-glycerol (dihexadecanoyl, n-C16:0) [periplasm] → 1,2-Diacyl-sn-glycerol (dihexadecanoyl, n-C16:0) [cytosol] | several | - | - | -
12DGR161tipp: 1,2 diacylglycerol transport via flipping (periplasm to cytoplasm, n-C16:1) | 1,2-Diacyl-sn-glycerol (dihexadec-9-enoyl, n-C16:1) [periplasm] → 1,2-Diacyl-sn-glycerol (dihexadec-9-enoyl, n-C16:1) [cytosol] | several | - | - | -
12DGR180tipp: 1,2 diacylglycerol transport via flipping (periplasm to cytoplasm, n-C18:0) | 1,2-Diacyl-sn-glycerol (dioctadecanoyl, n-C18:0) [periplasm] → 1,2-Diacyl-sn-glycerol (dioctadecanoyl, n-C18:0) [cytosol] | several | - | - | -
12DGR181tipp: 1,2 diacylglycerol transport via flipping (periplasm to cytoplasm, n-C18:1) | 1,2-Diacyl-sn-glycerol (dioctadec-11-enoyl, n-C18:1) [periplasm] → 1,2-Diacyl-sn-glycerol (dioctadec-11-enoyl, n-C18:1) [cytosol] | several | - | - | -
25DKGLCNt2rpp: 2 5 diketo D gluconate transport via proton symport  reversible  periplasm | 2,5-diketo-D-gluconate [periplasm] + H+ [periplasm] → 2,5-diketo-D-gluconate [cytosol] + H+ [cytosol] | several | - | - | -
2AGPA141tipp: 2-Acyl-sn-glycero-3-phosphatidate (n-C14:1) transporter via facilitated diffusion (periplasm) | 2-tetradec-7-enoyl-sn-glycerol 3-phosphate [periplasm] → 2-tetradec-7-enoyl-sn-glycerol 3-phosphate [cytosol] | several | - | - | -
2AGPE120tipp: 2-Acyl-sn-glycero-3-phosphoethanolamine (n-C12:0) transporter via facilitated diffusion (periplasm) | 2-Acyl-sn-glycero-3-phosphoethanolamine (n-C12:0) [periplasm] → 2-Acyl-sn-glycero-3-phosphoethanolamine (n-C12:0) [cytosol] | several | - | - | -
2AGPE140tipp: 2-Acyl-sn-glycero-3-phosphoethanolamine (n-C14:0) transporter via facilitated diffusion (periplasm) | 2-Acyl-sn-glycero-3-phosphoethanolamine (n-C14:0) [periplasm] → 2-Acyl-sn-glycero-3-phosphoethanolamine (n-C14:0) [cytosol] | several | - | - | -
2AGPE141tipp: 2-Acyl-sn-glycero-3-phosphoethanolamine (n-C14:1) transporter via facilitated diffusion (periplasm) | 2-Acyl-sn-glycero-3-phosphoethanolamine (n-C14:1) [periplasm] → 2-Acyl-sn-glycero-3-phosphoethanolamine (n-C14:1) [cytosol] | several | - | - | -
2AGPE160tipp: 2-Acyl-sn-glycero-3-phosphoethanolamine (n-C16:0) transporter via facilitated diffusion (periplasm) | 2-Acyl-sn-glycero-3-phosphoethanolamine (n-C16:0) [periplasm] → 2-Acyl-sn-glycero-3-phosphoethanolamine (n-C16:0) [cytosol] | several | - | - | -
2AGPE161tipp: 2-Acyl-sn-glycero-3-phosphoethanolamine (n-C16:1) transporter via facilitated diffusion (periplasm) | 2-Acyl-sn-glycero-3-phosphoethanolamine (n-C16:1) [periplasm] → 2-Acyl-sn-glycero-3-phosphoethanolamine (n-C16:1) [cytosol] | several | - | - | -
2AGPE180tipp: 2-Acyl-sn-glycero-3-phosphoethanolamine (n-C18:0) transporter via facilitated diffusion (periplasm) | 2-Acyl-sn-glycero-3-phosphoethanolamine (n-C18:0) [periplasm] → 2-Acyl-sn-glycero-3-phosphoethanolamine (n-C18:0) [cytosol] | several | - | - | -
2AGPE181tipp: 2-Acyl-sn-glycero-3-phosphoethanolamine (n-C18:1) transporter via facilitated diffusion (periplasm) | 2-Acyl-sn-glycero-3-phosphoethanolamine (n-C18:1) [periplasm] → 2-Acyl-sn-glycero-3-phosphoethanolamine (n-C18:1) [cytosol] | several | - | - | -
2AGPG120tipp: 2-Acyl-sn-glycero-3-phosphoglycerol (n-C12:0) transporter via facilitated diffusion (periplasm) | 2-Acyl-sn-glycero-3-phosphoglycerol (n-C12:0) [periplasm] → 2-Acyl-sn-glycero-3-phosphoglycerol (n-C12:0) [cytosol] | several | - | - | -
2AGPG140tipp: 2-Acyl-sn-glycero-3-phosphoglycerol (n-C14:0) transporter via facilitated diffusion (periplasm) | 2-Acyl-sn-glycero-3-phosphoglycerol (n-C14:0) [periplasm] → 2-Acyl-sn-glycero-3-phosphoglycerol (n-C14:0) [cytosol] | several | - | - | -
2AGPG141tipp: 2-Acyl-sn-glycero-3-phosphoglycerol (n-C14:1) transporter via facilitated diffusion (periplasm) | 2-Acyl-sn-glycero-3-phosphoglycerol (n-C14:1) [periplasm] → 2-Acyl-sn-glycero-3-phosphoglycerol (n-C14:1) [cytosol] | several | - | - | -
2AGPG160tipp: 2-Acyl-sn-glycero-3-phosphoglycerol (n-C16:0) transporter via facilitated diffusion (periplasm) | 2-Acyl-sn-glycero-3-phosphoglycerol (n-C16:0) [periplasm] → 2-Acyl-sn-glycero-3-phosphoglycerol (n-C16:0) [cytosol] | several | - | - | -
2AGPG161tipp: 2-Acyl-sn-glycero-3-phosphoglycerol (n-C16:1) transporter via facilitated diffusion (periplasm) | 2-Acyl-sn-glycero-3-phosphoglycerol (n-C16:1) [periplasm] → 2-Acyl-sn-glycero-3-phosphoglycerol (n-C16:1) [cytosol] | several | - | - | -
2AGPG180tipp: 2-Acyl-sn-glycero-3-phosphoglycerol (n-C18:0) transporter via facilitated diffusion (periplasm) | 2-Acyl-sn-glycero-3-phosphoglycerol (n-C18:0) [periplasm] → 2-Acyl-sn-glycero-3-phosphoglycerol (n-C18:0) [cytosol] | several | - | - | -
2AGPG181tipp: 2-Acyl-sn-glycero-3-phosphoglycerol (n-C18:1) transporter via facilitated diffusion (periplasm) | 2-Acyl-sn-glycero-3-phosphoglycerol (n-C18:1) [periplasm] → 2-Acyl-sn-glycero-3-phosphoglycerol (n-C18:1) [cytosol] | several | - | - | -
2DHGLCNkt_tpp: 2 ketogluconate transporter | 2-Dehydro-D-gluconate [periplasm] + H+ [periplasm] → 2-Dehydro-D-gluconate [cytosol] + H+ [cytosol] | several | - | - | -
3MBt4pp: Na+/Isovalerate symport (periplasm) | 3-Methylbutanoic acid [periplasm] + Sodium [periplasm] → 3-Methylbutanoic acid [cytosol] + Sodium [cytosol] | several | - | - | -
4HBZt3pp: 4-hydroxybenzoate transport out via antiporter | 4-Hydroxybenzoate [cytosol] + H+ [periplasm] → 4-Hydroxybenzoate [periplasm] + H+ [cytosol] | several | - | k141_202_19 | -
4OXPTNtpp: 4 Oxopentanoate transport via Na symport | 4 Oxopentanoate [periplasm] + Sodium [periplasm] → 4 Oxopentanoate [cytosol] + Sodium [cytosol] | several | - | - | -
ACALDtpp: Acetaldehyde reversible transport (periplasm) | Acetaldehyde [periplasm] ⇌ Acetaldehyde [cytosol] | several | - | none (spontaneous) | -
ACGAptspp: N-Acetyl-D-glucosamine transport via PEP:Pyr PTS  (periplasm) | N-Acetyl-D-glucosamine [periplasm] + Phosphoenolpyruvate [cytosol] → N-Acetyl-D-glucosamine 6-phosphate [cytosol] + Pyruvate [cytosol] | several | - | k141_145_33 | -
ACt2rpp: Acetate reversible transport via proton symport (periplasm) | Acetate [periplasm] + H+ [periplasm] → Acetate [cytosol] + H+ [cytosol] | several | - | - | -
ADEt2rpp: Adenine transport via proton symport (reversible) (periplasm) | Adenine [periplasm] + H+ [periplasm] → Adenine [cytosol] + H+ [cytosol] | several | - | k141_121_47 | -
ADNt2pp: Adenosine transport in via proton symport (periplasm) | Adenosine [periplasm] + H+ [periplasm] → Adenosine [cytosol] + H+ [cytosol] | several | - | k141_183_50 | -
AEPabcpp: AEP transport via ABC system periplasm | 2-Aminoethylphosphonate [periplasm] + ATP [cytosol] + H2O [cytosol] → 2-Aminoethylphosphonate [cytosol] + ADP [cytosol] + H+ [cytosol] + Phosphate [cytosol] | several | - | k141_182_6 | -
ALAabcpp: L-alanine transport via ABC system (periplasm) | L-Alanine [periplasm] + ATP [cytosol] + H2O [cytosol] → ADP [cytosol] + L-Alanine [cytosol] + H+ [cytosol] + Phosphate [cytosol] | several | - | k141_182_8 or (k141_145_60 and k141_182_8) | -
ALAt4pp: L-alanine transport in via sodium symport (periplasm) | L-Alanine [periplasm] + Sodium [periplasm] → L-Alanine [cytosol] + Sodium [cytosol] | several | - | k141_213_62 | -
APCtpp: Ampicilin transport  periplasm | Ampicillin [periplasm] → Ampicillin [cytosol] | several | - | - | -
ASO4rt2rpp: Arsenate reversible transport via symport (periplasm) | Arsenate [periplasm] + H+ [periplasm] → Arsenate [cytosol] + H+ [cytosol] | several | - | k141_206_6 | -
ASPabcpp: L-aspartate transport via ABC system (periplasm) | L-Aspartate [periplasm] + ATP [cytosol] + H2O [cytosol] → ADP [cytosol] + L-Aspartate [cytosol] + H+ [cytosol] + Phosphate [cytosol] | several | 3.6.3.21 | k141_145_60 or k141_182_6 or k141_250_70 | -
ASPtpp: L-aspartate uptake via facillitated diffusion | L-Aspartate [periplasm] ⇌ L-Aspartate [cytosol] | several | - | k141_169_170 | -
SUCASPtpp: Succinate:aspartate antiporter (periplasm) | L-Aspartate [periplasm] + Succinate [cytosol] ⇌ L-Aspartate [cytosol] + Succinate [periplasm] | several | - | k141_206_92 | -
SUCCt1pp: Succinate transport via diffusion in (periplasm) | Succinate [periplasm] ⇌ Succinate [cytosol] | several | - | k141_169_170 | -
SUCFUMtpp: Succinate:fumarate antiporter (periplasm) | Fumarate [periplasm] + Succinate [cytosol] ⇌ Fumarate [cytosol] + Succinate [periplasm] | several | - | k141_206_92 | -
FUMt1pp: Fumarate transport via diffusion in (periplasm) | Fumarate [periplasm] ⇌ Fumarate [cytosol] | several | - | k141_169_170 | -
SUCCt2_3pp: Succintate transport via proton symport (3 H) (periplasm) | 3 H+ [periplasm] + Succinate [periplasm] → 3 H+ [cytosol] + Succinate [cytosol] | several | - | k141_206_92 | -
SUCMALtpp: Succinate:malate antiporter (periplasm) | L-Malate [periplasm] + Succinate [cytosol] ⇌ L-Malate [cytosol] + Succinate [periplasm] | several | - | k141_206_92 | -
SUCTARTtpp: Succinate:D-tartrate antiporter (periplasm) | Succinate [cytosol] + D-tartrate [periplasm] ⇌ Succinate [periplasm] + D-tartrate [cytosol] | several | - | k141_206_92 | -
TARTRDtpp: D Tartrate facilitated transport periplasm | D-tartrate [periplasm] ⇌ D-tartrate [cytosol] | several | - | k141_146_30 | -
ASPt2_3pp: L-asparate transport via proton symport (3 H) (periplasm) | L-Aspartate [periplasm] + 3 H+ [periplasm] → L-Aspartate [cytosol] + 3 H+ [cytosol] | several | - | k141_206_92 | -
BUTt2rpp: Butyrate transport via proton symport, reversible (periplasm) | Butyrate (n-C4:0) [periplasm] + H+ [periplasm] → Butyrate (n-C4:0) [cytosol] + H+ [cytosol] | several | - | - | -
BZt2_pp: Benzoate transport in via proton symport  2H | Benzoate [periplasm] + 2 H+ [periplasm] → Benzoate [cytosol] + 2 H+ [cytosol] | several | - | - | -
CA2abcpp: Calcium transport via ABC system (periplasm) | ATP [cytosol] + Calcium [periplasm] + H2O [cytosol] → ADP [cytosol] + Calcium [cytosol] + H+ [cytosol] + Phosphate [cytosol] | several | 3.6.3.8 | k141_208_53 | -
CGLYabcpp: L-Cysteinylglycine (Cys-Gly) transport via ABC system (periplasm) | ATP [cytosol] + Cys Gly [periplasm] + H2O [cytosol] → ADP [cytosol] + Cys Gly [cytosol] + H+ [cytosol] + Phosphate [cytosol] | several | - | - | -
CMt2ppi: Chloramphenicol transport via diffusion  periplasm to cytosol | Chloramphenicol [periplasm] → Chloramphenicol [cytosol] | several | - | - | -
CO2tpp: CO2 transporter via diffusion (periplasm) | CO2 [periplasm] ⇌ CO2 [cytosol] | several | - | none (spontaneous) | -
CRNabcpp: L-carnitine transport via ABC system (periplasm) | ATP [cytosol] + L-Carnitine [periplasm] + H2O [cytosol] → ADP [cytosol] + L-Carnitine [cytosol] + H+ [cytosol] + Phosphate [cytosol] | several | - | k141_123_27 or (k141_123_26 and k141_123_27) | -
CTBTabcpp: Crotonobetaine transport via ABC system (periplasm) | ATP [cytosol] + Crotonobetaine [periplasm] + H2O [cytosol] → ADP [cytosol] + Crotonobetaine [cytosol] + H+ [cytosol] + Phosphate [cytosol] | several | - | k141_123_26 and k141_123_27 | -
CTBTt2rpp: Cronobetaine outward transport (H+ antiport) | Crotonobetaine [periplasm] + H+ [periplasm] ⇌ Crotonobetaine [cytosol] + H+ [cytosol] | several | - | - | -
CUabcpp: Copper transport via ABC system (periplasm) | ATP [cytosol] + Copper [periplasm] + H2O [cytosol] → ADP [cytosol] + Copper [cytosol] + H+ [cytosol] + Phosphate [cytosol] | several | 3.6.3.4 | k141_169_134 or k141_209_8 | -
CYTDt2pp: Cytidine transport in via proton symport (periplasm) | Cytidine [periplasm] + H+ [periplasm] → Cytidine [cytosol] + H+ [cytosol] | several | - | k141_183_50 | -
Cotpp: Co transport via diffusion (periplasm to cytosol) | Carbon monoxide [periplasm] ⇌ Carbon monoxide [cytosol] | several | - | none (spontaneous) | -
DADNt2pp: Deoxyadenosine transport in via proton symport (periplasm) | Deoxyadenosine [periplasm] + H+ [periplasm] → Deoxyadenosine [cytosol] + H+ [cytosol] | several | - | k141_183_50 | -
DCYTt2pp: Deoxycytidine transport in via proton symport (periplasm) | Deoxycytidine [periplasm] + H+ [periplasm] → Deoxycytidine [cytosol] + H+ [cytosol] | several | - | k141_183_50 | -
DGSNt2pp: Deoxyguanosine transport in via proton symport (periplasm) | Deoxyguanosine [periplasm] + H+ [periplasm] → Deoxyguanosine [cytosol] + H+ [cytosol] | several | - | k141_183_50 | -
DINSt2pp: Deoxyinosine transport in via proton symport (periplasm) | Deoxyinosine [periplasm] + H+ [periplasm] → Deoxyinosine [cytosol] + H+ [cytosol] | several | - | k141_183_50 | -
DRIBtpp: Deoxy D ribose transport via proton symport periplasm | Deoxyribose [periplasm] + H+ [periplasm] → Deoxyribose [cytosol] + H+ [cytosol] | several | - | k141_208_135 | -
DURIt2pp: Deoxyuridine transport in via proton symport (periplasm) | Deoxyuridine [periplasm] + H+ [periplasm] → Deoxyuridine [cytosol] + H+ [cytosol] | several | - | k141_183_50 | -
DXYLUDtpp: 1-deoxy-d-xyluose transport | 1-deoxy-D-xylulose [periplasm] + H+ [periplasm] → 1-deoxy-D-xylulose [cytosol] + H+ [cytosol] | several | - | - | -
D_LACt2pp: D-lactate transport via proton symport (periplasm) | H+ [periplasm] + D-Lactate [periplasm] → H+ [cytosol] + D-Lactate [cytosol] | several | - | k141_206_11 | -
ETHAt2pp: Ethanolamine transport in via proton symport | Ethanolamine [periplasm] + H+ [periplasm] → Ethanolamine [cytosol] + H+ [cytosol] | several | - | k141_178_56 | -
ETOHtrpp: Ethanol reversible transport via diffusion (periplasm) | Ethanol [periplasm] ⇌ Ethanol [cytosol] | several | - | none (spontaneous) | -
FACOAL50t2pp: Fatty-acid--CoA ligase (pentanoate / valerate transport via vectoral Co-A coupling) | ATP [cytosol] + Coenzyme A [cytosol] + H+ [periplasm] + Pentanoate [periplasm] → AMP [cytosol] + H+ [cytosol] + Diphosphate [cytosol] + Pentanoyl-CoA [cytosol] | several | - | k141_206_19 or k141_245_2 | -
FALDtpp: Formaldehyde transport via diffusion (periplasm) | Formaldehyde [periplasm] ⇌ Formaldehyde [cytosol] | several | - | none (spontaneous) | -
FE3Gabcpp: Iron (III) transport via ABC system (GTP) (periplasm) | Iron (Fe3+) [periplasm] + GTP [cytosol] + H2O [cytosol] → Iron (Fe3+) [cytosol] + GDP [cytosol] + H+ [cytosol] + Phosphate [cytosol] | several | - | k141_206_118 | -
FEENTER2tpp: Enterochelin transport2 via ABC system periplasm | ATP [cytosol] + Enterochelin [cytosol] + H2O [cytosol] → ADP [cytosol] + Enterochelin [periplasm] + H+ [cytosol] + Phosphate [cytosol] | several | - | k141_169_100 | -
FRUpts2pp: Fructose transport via PEP:Pyr PTS (f6p generating) (periplasm) | D-Fructose [periplasm] + Phosphoenolpyruvate [cytosol] → D-Fructose 6-phosphate [cytosol] + Pyruvate [cytosol] | several | - | k141_145_33 | -
FRUptspp: D-fructose transport via PEP:Pyr PTS (periplasm) | D-Fructose [periplasm] + Phosphoenolpyruvate [cytosol] → D-Fructose 1-phosphate [cytosol] + Pyruvate [cytosol] | several | - | k141_145_33 | -
FUCtpp: L-fucose transport via proton symport (periplasm) | L-Fucose [periplasm] + H+ [periplasm] → L-Fucose [cytosol] + H+ [cytosol] | several | - | k141_17_50 | -
FUMt2_3pp: Fumarate transport via proton symport (3 H) (periplasm) | Fumarate [periplasm] + 3 H+ [periplasm] → Fumarate [cytosol] + 3 H+ [cytosol] | several | - | k141_206_92 | -
G3PGabcpp: Sn-glycerol-3-phosphoglycerol transport via ABC system (periplasm) | ATP [cytosol] + Glycerophosphoglycerol [periplasm] + H2O [cytosol] → ADP [cytosol] + Glycerophosphoglycerol [cytosol] + H+ [cytosol] + Phosphate [cytosol] | several | - | - | -
GALCTt2rpp: D-galactarte transport via proton symport, reversible (periplasm) | D-Galactarate [periplasm] + H+ [periplasm] → D-Galactarate [cytosol] + H+ [cytosol] | several | - | k141_218_75 | -
GALabcpp: D-galactose transport via ABC system (periplasm) | ATP [cytosol] + D-Galactose [periplasm] + H2O [cytosol] → ADP [cytosol] + D-Galactose [cytosol] + H+ [cytosol] + Phosphate [cytosol] | several | 3.6.3.17 | k141_218_88 | -
GALt2pp: D-galactose transport in via proton symport (periplasm) | D-Galactose [periplasm] + H+ [periplasm] → D-Galactose [cytosol] + H+ [cytosol] | several | - | k141_249_61 | -
GLCabcpp: D-glucose transport via ABC system (periplasm) | ATP [cytosol] + D-Glucose [periplasm] + H2O [cytosol] → ADP [cytosol] + D-Glucose [cytosol] + H+ [cytosol] + Phosphate [cytosol] | several | 3.6.3.17 | k141_183_54 or k141_218_88 | -
GLCptspp: D-glucose transport via PEP:Pyr PTS (periplasm) | D-Glucose [periplasm] + Phosphoenolpyruvate [cytosol] → D-Glucose 6-phosphate [cytosol] + Pyruvate [cytosol] | several | - | k141_145_33 | -
GLCt2pp: D-glucose transport in via proton symport (periplasm) | D-Glucose [periplasm] + H+ [periplasm] → D-Glucose [cytosol] + H+ [cytosol] | several | - | k141_218_32 or k141_249_61 | -
GLNabcpp: L-glutamine transport via ABC system (periplasm) | ATP [cytosol] + L-Glutamine [periplasm] + H2O [cytosol] → ADP [cytosol] + L-Glutamine [cytosol] + H+ [cytosol] + Phosphate [cytosol] | several | 3.6.3.21 | k141_17_31 or k141_250_70 | -
GLUABUTt7pp: 4-aminobutyrate/glutamate antiport (periplasm) | 4-Aminobutanoate [cytosol] + L-Glutamate [periplasm] ⇌ 4-Aminobutanoate [periplasm] + L-Glutamate [cytosol] | several | - | k141_250_23 | -
GLUabcpp: L-glutamate transport via ABC system (periplasm) | ATP [cytosol] + L-Glutamate [periplasm] + H2O [cytosol] → ADP [cytosol] + L-Glutamate [cytosol] + H+ [cytosol] + Phosphate [cytosol] | several | 3.6.3.21 | k141_145_60 or k141_182_6 or k141_250_70 | -
GLYCLTt2rpp: Glycolate transport via proton symport, reversible (periplasm) | Glycolate [periplasm] + H+ [periplasm] → Glycolate [cytosol] + H+ [cytosol] | several | - | k141_206_11 | -
GLYCtpp: Glycerol transport via channel (periplasm) | Glycerol [cytosol] ⇌ Glycerol [periplasm] | several | - | none (spontaneous) | -
GSNt2pp: Guanosine transport in via proton symport (periplasm) | Guanosine [periplasm] + H+ [periplasm] → Guanosine [cytosol] + H+ [cytosol] | several | - | k141_183_50 | -
GTHRDabc2pp: Glutathione export via ABC system (cytoplasm to periplasm) | ATP [cytosol] + Reduced glutathione [cytosol] + H2O [cytosol] → ADP [cytosol] + Reduced glutathione [periplasm] + H+ [cytosol] + Phosphate [cytosol] | several | - | k141_169_100 or (k141_169_100 and k141_187_14) or (k141_187_14 and k141_202_73) or (k141_187_14 and k141_232_6) or (k141_187_14 and k141_232_8) or (k141_187_14 and k141_244_31) | -
GUAt2pp: Guanine transport in via proton symport (periplasm) | Guanine [periplasm] + H+ [periplasm] → Guanine [cytosol] + H+ [cytosol] | several | - | k141_121_47 | -
GUAtpp: Guanine transport via diffusion (periplasm) | Guanine [periplasm] ⇌ Guanine [cytosol] | several | - | k141_121_47 | -
H2Otpp: H2O transport via diffusion (periplasm) | H2O [periplasm] ⇌ H2O [cytosol] | several | - | none (spontaneous) | -
H2tpp: Hydrogen transport diffusion (periplasm) | Hydrogen [periplasm] ⇌ Hydrogen [cytosol] | several | - | none (spontaneous) | -
HG2tppi: Mercury  Hg2  transport via diffusion  periplasm to cytoplasm | Mercury charged 2 [periplasm] → Mercury charged 2 [cytosol] | several | - | - | -
HISabcpp: L-histidine transport via ABC system (periplasm) | ATP [cytosol] + H2O [cytosol] + L-Histidine [periplasm] → ADP [cytosol] + H+ [cytosol] + L-Histidine [cytosol] + Phosphate [cytosol] | several | 3.6.3.21 | k141_182_6 | -
ILEabcpp: L-isoleucine transport via ABC system (periplasm) | ATP [cytosol] + H2O [cytosol] + L-Isoleucine [periplasm] → ADP [cytosol] + H+ [cytosol] + L-Isoleucine [cytosol] + Phosphate [cytosol] | several | - | k141_182_6 or k141_182_8 or (k141_117_26 and k141_182_8) or (k141_145_60 and k141_182_8) | -
INDOLEt2pp: Indole transport via proton symport, irreversible (periplasm) | H+ [periplasm] + Indole [periplasm] → H+ [cytosol] + Indole [cytosol] | several | - | k141_3_73 or (k141_28_34 and k141_3_73) | -
INSt2pp: Inosine transport in via proton symport (periplasm) | H+ [periplasm] + Inosine [periplasm] → H+ [cytosol] + Inosine [cytosol] | several | - | k141_183_50 | -
LALALGLUtpp: L-alanyl-L-glutamate transport in via proton symport (periplasm) | L-alanine-L-glutamate [periplasm] + H+ [periplasm] → L-alanine-L-glutamate [cytosol] + H+ [cytosol] | several | - | - | -
LEUabcpp: L-leucine transport via ABC system (periplasm) | ATP [cytosol] + H2O [cytosol] + L-Leucine [periplasm] → ADP [cytosol] + H+ [cytosol] + L-Leucine [cytosol] + Phosphate [cytosol] | several | - | k141_182_6 or k141_182_8 or (k141_117_26 and k141_182_8) or (k141_145_60 and k141_182_8) | -
LYXt2pp: L-Lyxose transport via proton symport (periplasm) | H+ [periplasm] + L-Lyxose [periplasm] → H+ [cytosol] + L-Lyxose [cytosol] | several | - | k141_245_26 | -
L_LACt2rpp: L-lactate reversible transport via proton symport (periplasm) | H+ [periplasm] + L-Lactate [periplasm] → H+ [cytosol] + L-Lactate [cytosol] | several | - | k141_206_11 | -
MALTHXabcpp: Maltohexaose transport via ABC system (periplasm) | ATP [cytosol] + H2O [cytosol] + Maltohexaose [periplasm] → ADP [cytosol] + H+ [cytosol] + Maltohexaose [cytosol] + Phosphate [cytosol] | several | - | - | -
MALTptspp: Maltose transport via PEP:Pyr PTS (periplasm) | Maltose [periplasm] + Phosphoenolpyruvate [cytosol] → Maltose 6'-phosphate [cytosol] + Pyruvate [cytosol] | several | - | k141_145_33 | -
MALt2_3pp: Malate transport via proton symport (3 H) (periplasm) | 3 H+ [periplasm] + L-Malate [periplasm] → 3 H+ [cytosol] + L-Malate [cytosol] | several | - | k141_206_92 | -
MANptspp: D-mannose transport via PEP:Pyr PTS (periplasm) | D-Mannose [periplasm] + Phosphoenolpyruvate [cytosol] → D-Mannose 6-phosphate [cytosol] + Pyruvate [cytosol] | several | - | k141_145_33 | -
MELIBt2pp: Melibiose transport in via symport (periplasm) | H+ [periplasm] + Melibiose [periplasm] → H+ [cytosol] + Melibiose [cytosol] | several | - | k141_180_2 | -
MEOHtrpp: Methanol reversible transport via diffusion (periplasm) | Methanol [periplasm] ⇌ Methanol [cytosol] | several | - | none (spontaneous) | -
METGLCURt2pp: 1-O-methyl-Beta-D-glucuronate transport via proton symport (periplasm) | H+ [periplasm] + 1-O-methyl-Beta-D-glucuronate [periplasm] → H+ [cytosol] + 1-O-methyl-Beta-D-glucuronate [cytosol] | several | - | k141_180_2 | -
METabcpp: L-methionine transport via ABC system (periplasm) | ATP [cytosol] + H2O [cytosol] + L-Methionine [periplasm] → ADP [cytosol] + H+ [cytosol] + L-Methionine [cytosol] + Phosphate [cytosol] | several | - | k141_117_26 or k141_17_22 or k141_182_6 or k141_76_46 or (k141_127_3 and k141_17_22) or (k141_127_3 and k141_76_46) | -
MGt2pp: Magnesium transport in via proton symport (periplasm) | H+ [periplasm] + Magnesium [periplasm] → H+ [cytosol] + Magnesium [cytosol] | several | - | k141_206_1 | -
MSO3abcpp: Methanesulfonate transport via ABC system (periplasm) | ATP [cytosol] + H2O [cytosol] + Methanesulfonate [periplasm] → ADP [cytosol] + H+ [cytosol] + Methanesulfonate [cytosol] + Phosphate [cytosol] | several | - | k141_206_88 | -
M_XYLtpp: Passive diffusion | M-Xylene [periplasm] ⇌ M-Xylene [cytosol] | several | - | - | -
N2trpp: Nitrogen exchange, diffusion (periplasm) | Nitrogen [periplasm] ⇌ Nitrogen [cytosol] | several | - | - | -
NH4t3pp: Ammonia transport out via proton antiport | H+ [periplasm] + Ammonium [cytosol] → H+ [cytosol] + Ammonium [periplasm] | several | - | k141_206_43 | -
NO3abcpp: Nitrate transport via ABC system (periplasm) | ATP [cytosol] + H2O [cytosol] + Nitrate [periplasm] → ADP [cytosol] + H+ [cytosol] + Nitrate [cytosol] + Phosphate [cytosol] | several | 3.6.3.26 | k141_121_67 | -
ORNabcpp: Ornithine transport via ABC system (periplasm) | ATP [cytosol] + H2O [cytosol] + Ornithine [periplasm] → ADP [cytosol] + H+ [cytosol] + Ornithine [cytosol] + Phosphate [cytosol] | several | 3.6.3.21 | k141_183_54 or k141_208_122 | -
PA120abcpp: Phosphatidate transport via ABC system (n-C12:0, periplasm) | ATP [cytosol] + H2O [cytosol] + 1,2-didodecanoyl-sn-glycerol 3-phosphate [cytosol] → ADP [cytosol] + H+ [cytosol] + 1,2-didodecanoyl-sn-glycerol 3-phosphate [periplasm] + Phosphate [cytosol] | several | - | k141_169_100 | -
PA140abcpp: Phosphatidate transport via ABC system (n-C14:0, periplasm) | ATP [cytosol] + H2O [cytosol] + 1,2-ditetradecanoyl-sn-glycerol 3-phosphate [cytosol] → ADP [cytosol] + H+ [cytosol] + 1,2-ditetradecanoyl-sn-glycerol 3-phosphate [periplasm] + Phosphate [cytosol] | several | - | k141_169_100 | -
PA141abcpp: Phosphatidate transport via ABC system (n-C14:1, periplasm) | ATP [cytosol] + H2O [cytosol] + 1,2-ditetradec-7-enoyl-sn-glycerol 3-phosphate [cytosol] → ADP [cytosol] + H+ [cytosol] + 1,2-ditetradec-7-enoyl-sn-glycerol 3-phosphate [periplasm] + Phosphate [cytosol] | several | - | k141_169_100 | -